240226MC_R1 (carothersresearch/ECFERS): genome-scale metabolic model of an organism or community that the file does not name
File 240226MC_R1.sbml in the GitHub repository carothersresearch/ECFERS.

The model has 142 reactions, 196 metabolites and 0 genes. Metabolites by compartment: default_compartment 196.

Subsystems (reactions, genes):
- Reactions with no subsystem: 142, 0